Path2Models BMID000000140328: Reactions with no subsystem
Organism: Tropheryma whipplei (strain Twist)
7 reactions and 11 genes.

1. 2-Acetolactate pyruvate-lyase (carboxylating), EC 2.2.1.6
   pyruvate + 2-Hydroxyethyl-ThPP ⇌ H(+) + 2-acetyllactate + Thiamine diphosphate  (intracellular)
   Genes: TWT205 or TWT206
   KEGG R03050, R04672

2. pyruvate:NAD+ 2-oxidoreductase (CoA-acetylating), EC 1.2.1.-, 1.2.1.51, 1.2.4.1, 1.8.1.4, 2.3.1.12
   CoA + pyruvate + NAD(+) ⇌ NADH(2-) + CO(2) + acetyl-CoA(4-)  (intracellular)
   Genes: TWT019 or TWT255 or TWT502 or TWT629 or TWT788 or TWT789 or TWT790
   KEGG R00209

3. Acetyl-CoA:carbon-dioxide ligase (ADP-forming), EC 6.4.1.2
   acetyl-CoA(4-) + Carboxybiotin-carboxyl-carrier protein ⇌ malonyl-CoA(5-) + Holo-[carboxylase]  (intracellular)
   Genes: TWT020
   KEGG R04386

4. biotin-carboxyl-carrier-protein:carbon-dioxide ligase (ADP-forming), EC 6.3.4.14
   ATP + bicarbonate + Holo-[carboxylase] ⇌ Carboxybiotin-carboxyl-carrier protein + ADP + phosphate  (intracellular)
   Genes: TWT020
   KEGG R04385

5. 2-Oxoglutarate dehydrogenase complex, EC 1.2.1.52, 1.2.4.2, 1.8.1.4, 2.3.1.61
   CoA + 2-oxoglutarate + NAD(+) ⇌ NADH(2-) + CO(2) + succinyl-CoA(5-)  (intracellular)
   Genes: TWT019 or TWT502 or TWT503 or TWT629
   KEGG R08549

6. 2-oxoglutarate:[dihydrolipoyllysine-residue succinyltransferase]-lipoyllysine 2-oxidoreductase (decarboxylating, acceptor-succinylating), EC 1.2.4.2
   2 H(+) + 2-oxoglutarate + Enzyme N6-(lipoyl)lysine ⇌ CO(2) + [Dihydrolipoyllysine-residue succinyltransferase] S-succinyldihydrolipoyllysine  (intracellular)
   Genes: TWT019 or TWT502 or TWT503 or TWT629
   KEGG R01700

7. BIOMASS_REACTION
   glycine + L-tyrosine zwitterion + L-aspartate(1-) + L-lysinium(1+) + L-threonine zwitterion + L-isoleucine zwitterion + L-leucine zwitterion + L-valine zwitterion + L-argininium(1+) + L-asparagine zwitterion + glutamate(1-) + L-glutamine zwitterion + L-proline + L-histidine zwitterion + L-alanine zwitterion + L-serine + L-cysteine zwitterion + L-methionine zwitterion + L-phenylalanine + L-tryptophan zwitterion + AMP + GMP(3-) + CMP + UMP(2-) + dAMP + dGMP(2-) + dCMP(2-) + dTMP + glycogen + ATP → ADP + phosphate + biomass  (biomass)

Genes: TWT020, TWT205, TWT206, TWT019, TWT255, TWT502, TWT629, TWT788, TWT789, TWT790, TWT503